GCA_009680455.1 (dienerlab/2026_strain_course): di-trans,poly-cis-undecaprenyl phosphate biosynthesis
Organism: an organism or community that the file does not name
10 reactions and 2 genes.

1. (2E,6E)-farnesyl-diphosphate:isopentenyl-diphosphate cistransferase (adding 8 isopentenyl units) (rxn04308_c0), EC 2.5.1.31
   7 Isopentenyldiphosphate + trans,trans,cis-Geranylgeranyl diphosphate => 7 PPi + 7 H+ + Bactoprenyl diphosphate  (cytosol)
   Genes: WKRD01000002_1_6

2. Undecaprenyl-diphosphate phosphohydrolase (rxn03901_c0), EC 3.6.1.27
   H2O + Bactoprenyl diphosphate => Phosphate + 2 H+ + Undecaprenylphosphate  (cytosol)
   Genes: WKRD01000012_1_11

3. Undecaprenyl diphosphate synthase (rxn09345_c0), EC 2.5.1.31
   8 Isopentenyldiphosphate + Farnesyldiphosphate => 8 PPi + 8 H+ + Bactoprenyl diphosphate  (cytosol)
   Genes: WKRD01000002_1_6

4. trans,trans,cis-geranylgeranyl-diphosphate:isopentenyl-diphosphate (rxn33834_c0), EC 2.5.1.31
   H+ + Isopentenyldiphosphate + trans,trans,cis-Geranylgeranyl diphosphate => PPi + ditrans,dicis-Pentaprenyl diphosphate  (cytosol)
   Genes: WKRD01000002_1_6

5. ditrans,dicis-pentaprenyl-diphosphate:isopentenyl-diphosphate (rxn33576_c0), EC 2.5.1.31
   Isopentenyldiphosphate + ditrans,dicis-Pentaprenyl diphosphate => PPi + H+ + ditrans,tricis-Hexaprenyl diphosphate  (cytosol)
   Genes: WKRD01000002_1_6

6. ditrans,tricis-hexaprenyl-diphosphate:isopentenyl-diphosphate (rxn33320_c0), EC 2.5.1.31
   Isopentenyldiphosphate + ditrans,tricis-Hexaprenyl diphosphate => PPi + H+ + ditrans,tetracis-Heptaprenyl diphosphate  (cytosol)
   Genes: WKRD01000002_1_6

7. ditrans,tetracis-heptaprenyl-diphosphate:isopentenyl-diphosphate (rxn33047_c0), EC 2.5.1.31
   Isopentenyldiphosphate + ditrans,tetracis-Heptaprenyl diphosphate => PPi + H+ + ditrans,pentacis-Octaprenyl diphosphate  (cytosol)
   Genes: WKRD01000002_1_6

8. ditrans,pentacis-octaprenyl-diphosphate:isopentenyl-diphosphate (rxn32808_c0), EC 2.5.1.31
   Isopentenyldiphosphate + ditrans,pentacis-Octaprenyl diphosphate => PPi + H+ + ditrans,hexacis-Nonaprenyl diphosphate  (cytosol)
   Genes: WKRD01000002_1_6

9. ditrans,hexacis-nonaprenyl-diphosphate:isopentenyl-diphosphate (rxn32623_c0), EC 2.5.1.31
   Isopentenyldiphosphate + ditrans,hexacis-Nonaprenyl diphosphate => PPi + 3 H+ + all trans Decaprenyl diphosphate  (cytosol)
   Genes: WKRD01000002_1_6

10. Di-trans-poly-cis-decaprenylcistransferase (rxn33674_c0), EC 2.5.1.31
   Isopentenyldiphosphate + all trans Decaprenyl diphosphate => PPi + H+ + Bactoprenyl diphosphate  (cytosol)
   Genes: WKRD01000002_1_6

Genes: WKRD01000012_1_11, WKRD01000002_1_6